One subsystem of Bacteroides intestinalis 341, DSM 17393 (cgj-tang/MAMBO_MCMC_run), a genome-scale metabolic model of Bacteroides intestinalis: 53 reactions and 41 genes.
The model file names no subsystems; reactions are grouped by the subsystem or pathway that their identifiers have in BiGG, VMH, KEGG or MetaCyc, so a group may be only a fragment of its pathway.

reaction | equation | compartment | EC | gene rule | PMID
3-oxoacyl-[acyl-carrier-protein] reductase (n-C4:0) | Acetoacetyl-ACP + H+ + NADPH <-> (3R)-3-Hydroxyacyl-[acyl-carrier protein] + NADP+ | cytosol | 1.1.1.100 | (0000000.0.peg.2523 and 0000000.0.peg.2524) or (0000000.0.peg.2914 and 0000000.0.peg.2918) or 0000000.0.peg.4295 or 0000000.0.peg.4305 or 0000000.0.peg.4598 | -
3-hydroxyacyl-[acyl-carrier-protein] dehydratase (n-C4:0) | (3R)-3-Hydroxyacyl-[acyl-carrier protein] -> But-2-enoyl-[acyl-carrier protein] + H2O | cytosol | 4.2.1.59 | 0000000.0.peg.4154 | -
enoyl-[acyl-carrier-protein] reductase (NADH) (n-C4:0) | But-2-enoyl-[acyl-carrier protein] + H+ + NADH -> Butyryl-ACP (n-C4:0ACP) + NAD+ | cytosol | 1.3.1.9 | 0000000.0.peg.4201 | -
3-oxoacyl-[acyl-carrier-protein] synthase (n-C6:0) | Butyryl-ACP (n-C4:0ACP) + H+ + Malonyl-[acyl-carrier protein] -> 3-Oxohexanoyl-[acyl-carrier protein] + acyl carrier protein + CO2 | cytosol | 2.3.1.41 | (0000000.0.peg.1293 and 0000000.0.peg.2518) or (0000000.0.peg.1293 and 0000000.0.peg.2917) or (0000000.0.peg.1293 and 0000000.0.peg.3466) or (0000000.0.peg.1293 and 0000000.0.peg.4) or (0000000.0.peg.2518 and 0000000.0.peg.2917 and 0000000.0.peg.3466 and 0000000.0.peg.4 and 0000000.0.peg.4296 and 0000000.0.peg.4302 and 0000000.0.peg.4304) or (0000000.0.peg.2518 and 0000000.0.peg.4302) or (0000000.0.peg.2917 and 0000000.0.peg.4302) or (0000000.0.peg.3466 and 0000000.0.peg.4302) | -
3-oxoacyl-[acyl-carrier-protein] reductase (n-C6:0) | 3-Oxohexanoyl-[acyl-carrier protein] + H+ + NADPH <-> (R)-3-Hydroxyhexanoyl-[acyl-carrier protein] + NADP+ | cytosol | 1.1.1.100 | (0000000.0.peg.2523 and 0000000.0.peg.2524) or (0000000.0.peg.2914 and 0000000.0.peg.2918) or 0000000.0.peg.4295 or 0000000.0.peg.4305 or 0000000.0.peg.4598 | -
3-hydroxyacyl-[acyl-carrier-protein] dehydratase (n-C6:0) | (R)-3-Hydroxyhexanoyl-[acyl-carrier protein] -> H2O + trans-Hex-2-enoyl-[acyl-carrier protein] | cytosol | 4.2.1.59 | 0000000.0.peg.4154 | -
enoyl-[acyl-carrier-protein] reductase (NADH) (n-C6:0) | H+ + NADH + trans-Hex-2-enoyl-[acyl-carrier protein] -> Hexanoyl-ACP (n-C6:0ACP) + NAD+ | cytosol | 1.3.1.9 | 0000000.0.peg.4201 | -
3-oxoacyl-[acyl-carrier-protein] synthase (n-C8:0) | H+ + Hexanoyl-ACP (n-C6:0ACP) + Malonyl-[acyl-carrier protein] -> 3-Oxooctanoyl-[acyl-carrier protein] + acyl carrier protein + CO2 | cytosol | 2.3.1.41 | (0000000.0.peg.1293 and 0000000.0.peg.2518) or (0000000.0.peg.1293 and 0000000.0.peg.2917) or (0000000.0.peg.1293 and 0000000.0.peg.3466) or (0000000.0.peg.1293 and 0000000.0.peg.4) or (0000000.0.peg.2518 and 0000000.0.peg.2917 and 0000000.0.peg.3466 and 0000000.0.peg.4 and 0000000.0.peg.4296 and 0000000.0.peg.4302 and 0000000.0.peg.4304) or (0000000.0.peg.2518 and 0000000.0.peg.4302) or (0000000.0.peg.2917 and 0000000.0.peg.4302) or (0000000.0.peg.3466 and 0000000.0.peg.4302) | -
3-oxoacyl-[acyl-carrier-protein] reductase (n-C8:0) | 3-Oxooctanoyl-[acyl-carrier protein] + H+ + NADPH <-> (R)-3-Hydroxyoctanoyl-[acyl-carrier protein] + NADP+ | cytosol | 1.1.1.100 | (0000000.0.peg.2523 and 0000000.0.peg.2524) or (0000000.0.peg.2914 and 0000000.0.peg.2918) or 0000000.0.peg.4295 or 0000000.0.peg.4305 or 0000000.0.peg.4598 | -
3-hydroxyacyl-[acyl-carrier-protein] dehydratase (n-C8:0) | (R)-3-Hydroxyoctanoyl-[acyl-carrier protein] -> H2O + trans-Oct-2-enoyl-[acyl-carrier protein] | cytosol | 4.2.1.59 | 0000000.0.peg.4154 | -
enoyl-[acyl-carrier-protein] reductase (NADH) (n-C8:0) | H+ + NADH + trans-Oct-2-enoyl-[acyl-carrier protein] -> NAD+ + Octanoyl-ACP (n-C8:0ACP) | cytosol | 1.3.1.9 | 0000000.0.peg.4201 | -
3-oxoacyl-[acyl-carrier-protein] synthase (n-C10:0) | H+ + Malonyl-[acyl-carrier protein] + Octanoyl-ACP (n-C8:0ACP) -> 3-Oxodecanoyl-[acyl-carrier protein] + acyl carrier protein + CO2 | cytosol | 2.3.1.41 | (0000000.0.peg.1293 and 0000000.0.peg.2518) or (0000000.0.peg.1293 and 0000000.0.peg.2917) or (0000000.0.peg.1293 and 0000000.0.peg.3466) or (0000000.0.peg.1293 and 0000000.0.peg.4) or (0000000.0.peg.2518 and 0000000.0.peg.2917 and 0000000.0.peg.3466 and 0000000.0.peg.4 and 0000000.0.peg.4296 and 0000000.0.peg.4302 and 0000000.0.peg.4304) or (0000000.0.peg.2518 and 0000000.0.peg.4302) or (0000000.0.peg.2917 and 0000000.0.peg.4302) or (0000000.0.peg.3466 and 0000000.0.peg.4302) | -
3-oxoacyl-[acyl-carrier-protein] reductase (n-C10:0) | 3-Oxodecanoyl-[acyl-carrier protein] + H+ + NADPH <-> (R)-3-Hydroxydecanoyl-[acyl-carrier protein] + NADP+ | cytosol | 1.1.1.100 | (0000000.0.peg.2523 and 0000000.0.peg.2524) or (0000000.0.peg.2914 and 0000000.0.peg.2918) or 0000000.0.peg.4295 or 0000000.0.peg.4305 or 0000000.0.peg.4598 | -
3-hydroxyacyl-[acyl-carrier-protein] dehydratase (n-C10:0) | (R)-3-Hydroxydecanoyl-[acyl-carrier protein] -> H2O + trans-Dec-2-enoyl-[acyl-carrier protein] | cytosol | 4.2.1.59 | 0000000.0.peg.4154 | -
enoyl-[acyl-carrier-protein] reductase (NADH) (n-C10:0) | H+ + NADH + trans-Dec-2-enoyl-[acyl-carrier protein] -> Decanoyl-ACP (n-C10:0ACP) + NAD+ | cytosol | 1.3.1.9 | 0000000.0.peg.4201 | -
3-oxoacyl-[acyl-carrier-protein] synthase (n-C12:0) | Decanoyl-ACP (n-C10:0ACP) + H+ + Malonyl-[acyl-carrier protein] -> 3-Oxododecanoyl-[acyl-carrier protein] + acyl carrier protein + CO2 | cytosol | 2.3.1.41 | (0000000.0.peg.1293 and 0000000.0.peg.2518) or (0000000.0.peg.1293 and 0000000.0.peg.2917) or (0000000.0.peg.1293 and 0000000.0.peg.3466) or (0000000.0.peg.1293 and 0000000.0.peg.4) or (0000000.0.peg.2518 and 0000000.0.peg.2917 and 0000000.0.peg.3466 and 0000000.0.peg.4 and 0000000.0.peg.4296 and 0000000.0.peg.4302 and 0000000.0.peg.4304) or (0000000.0.peg.2518 and 0000000.0.peg.4302) or (0000000.0.peg.2917 and 0000000.0.peg.4302) or (0000000.0.peg.3466 and 0000000.0.peg.4302) | -
3-oxoacyl-[acyl-carrier-protein] reductase (n-C12:0) | 3-Oxododecanoyl-[acyl-carrier protein] + H+ + NADPH <-> (R)-3-Hydroxydodecanoyl-[acyl-carrier protein] + NADP+ | cytosol | 1.1.1.100 | (0000000.0.peg.2523 and 0000000.0.peg.2524) or (0000000.0.peg.2914 and 0000000.0.peg.2918) or 0000000.0.peg.4295 or 0000000.0.peg.4305 or 0000000.0.peg.4598 | -
3-hydroxyacyl-[acyl-carrier-protein] dehydratase (n-C12:0) | (R)-3-Hydroxydodecanoyl-[acyl-carrier protein] -> H2O + trans-Dodec-2-enoyl-[acyl-carrier protein] | cytosol | 4.2.1.59 | 0000000.0.peg.4154 | -
enoyl-[acyl-carrier-protein] reductase (NADH) (n-C12:0) | H+ + NADH + trans-Dodec-2-enoyl-[acyl-carrier protein] -> Dodecanoyl-ACP (n-C12:0ACP) + NAD+ | cytosol | 1.3.1.9 | 0000000.0.peg.4201 | -
3-oxoacyl-[acyl-carrier-protein] synthase (n-C14:0) | Dodecanoyl-ACP (n-C12:0ACP) + H+ + Malonyl-[acyl-carrier protein] -> 3-Oxotetradecanoyl-[acyl-carrier protein] + acyl carrier protein + CO2 | cytosol | 2.3.1.41 | (0000000.0.peg.1293 and 0000000.0.peg.2518) or (0000000.0.peg.1293 and 0000000.0.peg.2917) or (0000000.0.peg.1293 and 0000000.0.peg.3466) or (0000000.0.peg.1293 and 0000000.0.peg.4) or (0000000.0.peg.2518 and 0000000.0.peg.2917 and 0000000.0.peg.3466 and 0000000.0.peg.4 and 0000000.0.peg.4296 and 0000000.0.peg.4302 and 0000000.0.peg.4304) or (0000000.0.peg.2518 and 0000000.0.peg.4302) or (0000000.0.peg.2917 and 0000000.0.peg.4302) or (0000000.0.peg.3466 and 0000000.0.peg.4302) | -
3-oxoacyl-[acyl-carrier-protein] reductase (n-C14:0) | 3-Oxotetradecanoyl-[acyl-carrier protein] + H+ + NADPH <-> (R)-3-Hydroxytetradecanoyl-[acyl-carrier protein] + NADP+ | cytosol | 1.1.1.100 | (0000000.0.peg.2523 and 0000000.0.peg.2524) or (0000000.0.peg.2914 and 0000000.0.peg.2918) or 0000000.0.peg.4295 or 0000000.0.peg.4305 or 0000000.0.peg.4598 | -
3-hydroxyacyl-[acyl-carrier-protein] dehydratase (n-C14:0) | (R)-3-Hydroxytetradecanoyl-[acyl-carrier protein] -> H2O + trans-Tetradec-2-enoyl-[acyl-carrier protein] | cytosol | 4.2.1.59 | 0000000.0.peg.4154 | -
enoyl-[acyl-carrier-protein] reductase (NADH) (n-C14:0) | H+ + NADH + trans-Tetradec-2-enoyl-[acyl-carrier protein] -> Myristoyl-ACP (n-C14:0ACP) + NAD+ | cytosol | 1.3.1.9 | 0000000.0.peg.4201 | -
3-oxoacyl-[acyl-carrier-protein] synthase (n-C16:0) | H+ + Malonyl-[acyl-carrier protein] + Myristoyl-ACP (n-C14:0ACP) -> 3-Oxohexadecanoyl-[acyl-carrier protein] + acyl carrier protein + CO2 | cytosol | 2.3.1.41 | (0000000.0.peg.1293 and 0000000.0.peg.2518) or (0000000.0.peg.1293 and 0000000.0.peg.2917) or (0000000.0.peg.1293 and 0000000.0.peg.3466) or (0000000.0.peg.1293 and 0000000.0.peg.4) or (0000000.0.peg.2518 and 0000000.0.peg.2917 and 0000000.0.peg.3466 and 0000000.0.peg.4 and 0000000.0.peg.4296 and 0000000.0.peg.4302 and 0000000.0.peg.4304) or (0000000.0.peg.2518 and 0000000.0.peg.4302) or (0000000.0.peg.2917 and 0000000.0.peg.4302) or (0000000.0.peg.3466 and 0000000.0.peg.4302) | -
3-oxoacyl-[acyl-carrier-protein] reductase (n-C16:0) | 3-Oxohexadecanoyl-[acyl-carrier protein] + H+ + NADPH <-> R-3-hydroxypalmitoyl-[acyl-carrier protein] + NADP+ | cytosol | 1.1.1.100 | (0000000.0.peg.2523 and 0000000.0.peg.2524) or (0000000.0.peg.2914 and 0000000.0.peg.2918) or 0000000.0.peg.4295 or 0000000.0.peg.4305 or 0000000.0.peg.4598 | -
3-hydroxyacyl-[acyl-carrier-protein] dehydratase (n-C16:0) | R-3-hydroxypalmitoyl-[acyl-carrier protein] -> H2O + trans-Hexadec-2-enoyl-[acyl-carrier protein] | cytosol | 4.2.1.59 | 0000000.0.peg.4154 | -
enoyl-[acyl-carrier-protein] reductase (NADH) (n-C16:0) | H+ + NADH + trans-Hexadec-2-enoyl-[acyl-carrier protein] -> NAD+ + Palmitoyl-ACP (n-C16:0ACP) | cytosol | 1.3.1.9 | 0000000.0.peg.4201 | -
3-oxoacyl-[acyl-carrier-protein] synthase (n-C18:0) | H+ + Malonyl-[acyl-carrier protein] + Palmitoyl-ACP (n-C16:0ACP) -> 3-Oxooctadecanoyl-[acyl-carrier protein] + acyl carrier protein + CO2 | cytosol | 2.3.1.41 | (0000000.0.peg.1293 and 0000000.0.peg.2518) or (0000000.0.peg.1293 and 0000000.0.peg.2917) or (0000000.0.peg.1293 and 0000000.0.peg.3466) or (0000000.0.peg.1293 and 0000000.0.peg.4) or (0000000.0.peg.2518 and 0000000.0.peg.2917 and 0000000.0.peg.3466 and 0000000.0.peg.4 and 0000000.0.peg.4302 and 0000000.0.peg.4304) or (0000000.0.peg.2518 and 0000000.0.peg.4302) or (0000000.0.peg.2917 and 0000000.0.peg.4302) or (0000000.0.peg.3466 and 0000000.0.peg.4302) | -
3-oxoacyl-[acyl-carrier-protein] reductase (n-C18:0) | 3-Oxooctadecanoyl-[acyl-carrier protein] + H+ + NADPH <-> (R)-3-Hydroxyoctadecanoyl-[acyl-carrier protein] + NADP+ | cytosol | 1.1.1.100 | (0000000.0.peg.2523 and 0000000.0.peg.2524) or (0000000.0.peg.2914 and 0000000.0.peg.2918) or 0000000.0.peg.4295 or 0000000.0.peg.4305 or 0000000.0.peg.4598 | -
3-hydroxyacyl-[acyl-carrier-protein] dehydratase (n-C18:0) | (R)-3-Hydroxyoctadecanoyl-[acyl-carrier protein] -> H2O + trans-octadec-2-enoyl-[acyl-carrier protein] | cytosol | 4.2.1.59 | 0000000.0.peg.4154 | -
enoyl-[acyl-carrier-protein] reductase (NADH) (n-C18:0) | H+ + NADH + trans-octadec-2-enoyl-[acyl-carrier protein] -> NAD+ + Octadecanoyl-ACP (n-C18:0ACP) | cytosol | 1.3.1.9 | 0000000.0.peg.4201 | -
acyl-[acyl-carrier-protein] synthetase  (n-C18:0) | acyl carrier protein + ATP + octadecanoate (n-C18:0) -> AMP + Octadecanoyl-ACP (n-C18:0ACP) + Diphosphate | cytosol | 6.2.1.20 | - | -
acyl-[acyl-carrier-protein] synthetase  (n-C12:0) | acyl carrier protein + ATP + laurate -> AMP + Dodecanoyl-ACP (n-C12:0ACP) + Diphosphate | cytosol | 6.2.1.20 | - | -
glucosamine-1-phosphate N-acetyltransferase | Acetyl-CoA + D-Glucosamine 1-phosphate -> N-Acetyl-D-glucosamine 1-phosphate + CoA + H+ | cytosol | 2.3.1.157 | - | -
UDP-N-acetylglucosamine diphosphorylase | N-Acetyl-D-glucosamine 1-phosphate + H+ + UTP -> Diphosphate + UDP-N-acetyl-alpha-D-glucosamine(2-) | cytosol | 2.7.7.23 | - | -
UDP-N-acetylglucosamine:undecaprenylphosphate N-acetylglucosamine -1-phosphate transferase | UDP-N-acetyl-alpha-D-glucosamine(2-) + Undecaprenyl phosphate -> UMP + Undecaprenyl diphospho N-acetyl-glucosamine | cytosol | 2.7.8.33 | 0000000.0.peg.2171 or 0000000.0.peg.2502 or 0000000.0.peg.2896 | -
UDP-N-acetylglucosamine 2-epimerase | UDP-N-acetyl-alpha-D-glucosamine(2-) <-> UDP-N-acetyl-D-mannosamine | cytosol | 5.1.3.14 | 0000000.0.peg.2438 or 0000000.0.peg.2508 | -
UDP-N-acetylglucosamine-N-acetylmuramyl-(pentapeptide)pyrophosphoryl-undecaprenol N-acetylglucosamine transferase | UDP-N-acetyl-alpha-D-glucosamine(2-) + Undecaprenyl-diphospho-N-acetylmuramoyl-L-alanyl-D-glutamyl-meso-2,6-diaminopimeloyl-D-alanyl-D-alanine -> H+ + Undecaprenyl-diphospho-N-acetylmuramoyl-(N-acetylglucosamine)-L-ala-D-glu-meso-2,6-diaminopimeloyl-D-ala-D-ala + UDP | cytosol | 2.4.1.227 | 0000000.0.peg.808 | -
glucose-1-phosphate thymidylyltransferase | dTTP + D-Glucose 1-phosphate + H+ -> dTDP-glucose(2-) + Diphosphate | cytosol | 2.7.7.24 | 0000000.0.peg.2215 or 0000000.0.peg.4693 | -
dTDPglucose 4,6-dehydratase | dTDP-glucose(2-) -> dTDP-4-dehydro-6-deoxy-alpha-D-glucose(2-) + H2O | cytosol | 4.2.1.46 | 0000000.0.peg.2263 or 0000000.0.peg.4692 | -
dTDP-4-dehydrorhamnose 3,5-epimerase | dTDP-4-dehydro-6-deoxy-alpha-D-glucose(2-) -> dTDP-4-dehydro-6-deoxy-L-mannose(2-) | cytosol | 5.1.3.13 | 0000000.0.peg.1934 | -
glutamine-fructose-6-phosphate transaminase | D-Fructose 6-phosphate + L-glutamine -> D-Glucosamine 6-phosphate + L-glutamate(1-) | cytosol | 2.6.1.16 | 471870.8.peg.1804 | -
phosphoglucosamine mutase | D-Glucosamine 1-phosphate <-> D-Glucosamine 6-phosphate | cytosol | 5.4.2.10 | 471870.8.peg.182 | -
glutamate racemase | D-Glutamate <-> L-glutamate(1-) | cytosol | 5.1.1.3 | 471870.8.peg.575 | -
mannose-1-phosphate guanylyltransferase (GDP) | GDP + H+ + D-Mannose 1-phosphate -> GDP-alpha-D-mannose(2-) + phosphate | cytosol | 2.7.7.22 | 0000000.0.peg.1590 | -
myo-inositol 1-phosphatase | H2O + 1D-myo-inositol 1-phosphate(2-) -> myo-inositol + phosphate | cytosol | 3.1.3.25 | 0000000.0.peg.1526 | -
UDP-N-acetylenolpyruvoylglucosamine reductase | H+ + NADPH + UDP-N-acetyl-3-O-(1-carboxyvinyl)-D-glucosamine -> NADP+ + UDP-N-acetylmuramate | cytosol | 1.1.1.158 | 0000000.0.peg.3282 | -
UDP-N-acetylmuramoyl-L-alanine synthetase | L-alanine + ATP + UDP-N-acetylmuramate -> ADP + H+ + phosphate + UDP-N-acetylmuramoyl-L-alanine | cytosol | 6.3.2.8 | 0000000.0.peg.809 | -
UDP-N-acetylmuramoyl-L-alanyl-D-glutamate synthetase | ATP + D-Glutamate + UDP-N-acetylmuramoyl-L-alanine -> ADP + H+ + phosphate + UDP-N-acetylmuramoyl-L-alanyl-D-glutamate | cytosol | 6.3.2.9 | 0000000.0.peg.806 | -
UDP-N-acetylmuramoyl-L-alanyl-D-glutamyl-meso-2,6-diaminopimelate synthetase | meso-2,6-Diaminoheptanedioate + ATP + UDP-N-acetylmuramoyl-L-alanyl-D-glutamate -> ADP + H+ + phosphate + UDP-N-acetylmuramoyl-L-alanyl-D-gamma-glutamyl-meso-2,6-diaminopimelate | cytosol | 6.3.2.13 | 0000000.0.peg.804 | -
UDP-N-acetylmuramoyl-L-alanyl-D-glutamyl-meso-2,6-diaminopimeloyl-D-alanyl-D-alanine synthetase | D-Alanyl-D-alanine + ATP + UDP-N-acetylmuramoyl-L-alanyl-D-gamma-glutamyl-meso-2,6-diaminopimelate -> ADP + H+ + phosphate + UDP-N-acetylmuramoyl-L-alanyl-D-glutamyl-meso-2,6-diaminopimeloyl-D-alanyl-D-alanine | cytosol | 6.3.2.15 | 0000000.0.peg.4224 or 0000000.0.peg.642 | -
phospho-N-acetylmuramoyl-pentapeptide-transferase (meso-2,6-diaminopimelate) | Undecaprenyl phosphate + UDP-N-acetylmuramoyl-L-alanyl-D-glutamyl-meso-2,6-diaminopimeloyl-D-alanyl-D-alanine -> Undecaprenyl-diphospho-N-acetylmuramoyl-L-alanyl-D-glutamyl-meso-2,6-diaminopimeloyl-D-alanyl-D-alanine + UMP | cytosol | 2.7.8.13 | 0000000.0.peg.805 | -
undecaprenyl-diphosphatase | H2O + Undecaprenyl diphosphate -> H+ + phosphate + Undecaprenyl phosphate | cytosol | 3.6.1.27 | 0000000.0.peg.967 | -

Genes: 0000000.0.peg.4154, 0000000.0.peg.2523, 0000000.0.peg.2524, 0000000.0.peg.2914, 0000000.0.peg.2918, 0000000.0.peg.4295, 0000000.0.peg.4305, 0000000.0.peg.4598, 0000000.0.peg.1293, 0000000.0.peg.2518, 0000000.0.peg.2917, 0000000.0.peg.3466, 0000000.0.peg.4, 0000000.0.peg.4296, 0000000.0.peg.4302, 0000000.0.peg.4304, 0000000.0.peg.2171, 0000000.0.peg.2502, 0000000.0.peg.2896, 0000000.0.peg.4201, 0000000.0.peg.2215, 0000000.0.peg.4693, 471870.8.peg.1804, 471870.8.peg.575, 0000000.0.peg.1590, 0000000.0.peg.1526, 0000000.0.peg.805, 471870.8.peg.182, 0000000.0.peg.1934, 0000000.0.peg.2263, 0000000.0.peg.4692, 0000000.0.peg.804, 0000000.0.peg.2438, 0000000.0.peg.2508, 0000000.0.peg.808, 0000000.0.peg.806, 0000000.0.peg.809, 0000000.0.peg.3282, 0000000.0.peg.967, 0000000.0.peg.4224, 0000000.0.peg.642

Subsystem: Cell Envelope Biosynthesis